Glycolysis / Gluconeogenesis in an organism or community that the file does not name
Subsystem of Model Exported from COBRA Toolbox (emilpaulitz/PCM), a genome-scale metabolic model of an organism or community that the file does not name. It holds 25 reactions and 14 genes.

- Adenosine 5-diphosphate + Phosphoenolpyruvate + H+, proton -> Adenosine 5-triphosphate + Pyruvate in the chloroplast. Pyr kinase (EC 2.7.1.40), encoded by ATN13_1G39140 and ATN13_3G32230.
- H2O, water + Adenosine 5-triphosphate + Pyruvate -> Adenosine 5-monophosphate + Orthophosphate + Phosphoenolpyruvate + 2 H+, proton in the chloroplast. ATP:pyruvate,water phosphotransferase, no gene assigned. Evidence and GPR from Uniprot or BRENDA
- Adenosine 5-diphosphate + Phosphoenolpyruvate + H+, proton -> Adenosine 5-triphosphate + Pyruvate in the chloroplast. Pyr kinase (EC 2.7.1.40), encoded by ATN13_3G32230 and ATN13_5G52030.
- Adenosine 5-triphosphate + H+, proton + D-Fructose 6-phosphate -> Adenosine 5-diphosphate + Fructose 1,6-bisphosphate in the chloroplast. ATP:D-fructose-6-phosphate 1-phosphotransferase (EC 2.7.1.11), encoded by ATN13_2G22210.
- Adenosine 5-triphosphate + H+, proton + D-Fructose 6-phosphate -> Adenosine 5-diphosphate + Fructose 1,6-bisphosphate in the chloroplast. ATP:D-fructose-6-phosphate 1-phosphotransferase (EC 2.7.1.11), encoded by ATN13_5G60460.
- 2 Pyruvate + H+, proton -> 2-Acetolactate + CO2, carbon dioxide in the chloroplast. pyruvate:pyruvate acetaldehydetransferase (decarboxylating); (EC 2.2.1.6), encoded by ATN13_3G44290.
- NADH + Pyruvate + 2 H+, proton -> (S)-Lactate + NAD+ in the chloroplast. (S)-lactate:NAD+ oxidoreductase (reversible), no gene assigned. Evidence and GPR from Uniprot or BRENDA
- (S)-Lactate + NAD+ -> NADH + Pyruvate + 2 H+, proton in the chloroplast. (S)-lactate:NAD+ oxidoreductase, no gene assigned. Evidence and GPR from Uniprot or BRENDA
- 2 H+, proton + Glucose 1-phosphate -> alpha-D-Glucose 6-phosphate in the chloroplast. alpha-D-Glucose 1-phosphate 1,6-phosphomutase (EC 5.4.2.2), encoded by ATN13_5G50950.
- alpha-D-Glucose 6-phosphate -> 2 H+, proton + Glucose 1-phosphate in the chloroplast. alpha-D-Glucose 1-phosphate 1,6-phosphomutase (reversible) (EC 5.4.2.2), encoded by ATN13_5G50950.
- H2O, water + Phosphoenolpyruvate -> 2-Phosphoglycerate in the chloroplast. 2-phospho-D-glycerate hydro-lyase (phosphoenolpyruvate-forming) (reversible) (EC 4.2.1.11), encoded by ATN13_1G66490.
- 2-Phosphoglycerate -> H2O, water + Phosphoenolpyruvate in the chloroplast. 2-phospho-D-glycerate hydro-lyase (phosphoenolpyruvate-forming) (EC 4.2.1.11), encoded by ATN13_1G66490.
- 2-Phosphoglycerate -> 3-Phosphoglycerate in the chloroplast. D-phosphoglycerate 2,3-phosphomutase (EC 5.4.2.11), encoded by ATN13_1G30680.
- 3-Phosphoglycerate -> 2-Phosphoglycerate in the chloroplast. D-phosphoglycerate 2,3-phosphomutase (reversible) (EC 5.4.2.11), encoded by ATN13_1G30680.
- 2-Phosphoglycerate -> 3-Phosphoglycerate in the chloroplast. D-phosphoglycerate 2,3-phosphomutase (EC 5.4.2.11), encoded by ATN13_1G70270.
- 3-Phosphoglycerate -> 2-Phosphoglycerate in the chloroplast. D-phosphoglycerate 2,3-phosphomutase (reversible) (EC 5.4.2.11), encoded by ATN13_1G70270.
- ThPP, Thiamine pyrophosphate + Acetaldehyde -> 2-(alpha-Hydroxyethyl)thiamine diphosphate in the chloroplast. rxn00544, no gene assigned. Evidence and GPR from Uniprot or BRENDA
- 2-(alpha-Hydroxyethyl)thiamine diphosphate + Enzyme N6-(lipoyl)lysine -> ThPP, Thiamine pyrophosphate + (R)-N6-(S8-acetyldihydrolipoyl)-L-lysine residue in the chloroplast. 2-(alpha-Hydroxyethyl)thiamine diphosphate:lipoamide (EC 1.2.4.1), encoded by ATN13_1G10090.
- ThPP, Thiamine pyrophosphate + (R)-N6-(S8-acetyldihydrolipoyl)-L-lysine residue -> 2-(alpha-Hydroxyethyl)thiamine diphosphate + Enzyme N6-(lipoyl)lysine in the chloroplast. (reversible) (EC 1.2.4.1), encoded by ATN13_1G10090.
- 2-(alpha-Hydroxyethyl)thiamine diphosphate + Enzyme N6-(lipoyl)lysine -> ThPP, Thiamine pyrophosphate + (R)-N6-(S8-acetyldihydrolipoyl)-L-lysine residue in the chloroplast. 2-(alpha-Hydroxyethyl)thiamine diphosphate:lipoamide (EC 1.2.4.1), encoded by ATN13_1G36980.
- ThPP, Thiamine pyrophosphate + (R)-N6-(S8-acetyldihydrolipoyl)-L-lysine residue -> 2-(alpha-Hydroxyethyl)thiamine diphosphate + Enzyme N6-(lipoyl)lysine in the chloroplast. (reversible) (EC 1.2.4.1), encoded by ATN13_1G36980.
- 2-(alpha-Hydroxyethyl)thiamine diphosphate + Enzyme N6-(lipoyl)lysine -> ThPP, Thiamine pyrophosphate + (R)-N6-(S8-acetyldihydrolipoyl)-L-lysine residue in the chloroplast. 2-(alpha-Hydroxyethyl)thiamine diphosphate:lipoamide (EC 1.2.4.1), encoded by ATN13_2G33690.
- ThPP, Thiamine pyrophosphate + (R)-N6-(S8-acetyldihydrolipoyl)-L-lysine residue -> 2-(alpha-Hydroxyethyl)thiamine diphosphate + Enzyme N6-(lipoyl)lysine in the chloroplast. (reversible) (EC 1.2.4.1), encoded by ATN13_2G33690.
- Glyceraldehyde 3-phosphate -> glycerone phosphate in the chloroplast. D-glyceraldehyde-3-phosphate aldose-ketose-isomerase (EC 5.3.1.1), encoded by ATN13_2G21080.
- glycerone phosphate -> Glyceraldehyde 3-phosphate in the chloroplast. D-glyceraldehyde-3-phosphate aldose-ketose-isomerase (reversible) (EC 5.3.1.1), encoded by ATN13_2G21080.